palmitoleate biosynthesis I (from (5Z)-dodec-5-enoate) in Fusobacterium mortiferum ATCC 9817
Subsystem of Generated by homology with MetaCyc database (JunGeng/Microbiota-D3), a genome-scale metabolic model of Fusobacterium mortiferum ATCC 9817. It holds 4 reactions and 2 genes.

- 3-oxo-cis-D9-hexadecenoyl-ACPs + NADPH + H+ → 3-hydroxy-cis-D9-hexaecenoyl-ACPs + NADP+ in the system. 3-oxo-cis-Delta9-hexadecenoyl-[acp] reductase (EC 1.1.1.100), encoded by fabG.
- 3-hydroxy-cis-D9-hexaecenoyl-ACPs → O-[S-(2E,9Z-hexadecadienoylpantetheine)-4'-phosphoryl]-L-serine residue + H2O in the system. 3-hydroxy cis Delta9-hexadecenoyl-[acp] dehydratase (EC 4.2.1.59), encoded by fabZ.
- 3-oxo-cis-D7-tetradecenoyl-ACPs + NADPH + H+ → 3-hydroxy-cis-D7-tetraecenoyl-ACPs + NADP+ in the system. 3-oxo-cis-Delta7-tetradecenoyl-[acp] reductase (EC 1.1.1.100), encoded by fabG.
- 3-hydroxy-cis-D7-tetraecenoyl-ACPs → Trans-D2-cis-D7-tetradecenoyl-ACPs + H2O in the system. 3-hydroxy cis Delta7-tetradecenoyl-[acp] dehydratase (EC 4.2.1.59), encoded by fabZ.